One subsystem of iBsu1147R (tibbdc/ECMpy), a genome-scale metabolic model of Bacillus subtilis subsp. subtilis str. 168: 10 reactions and 7 genes.
The model file names no subsystems; reactions are grouped by the subsystem or pathway that their identifiers have in BiGG, VMH, KEGG or MetaCyc, so a group may be only a fragment of its pathway.

- L-Arginine + ATP -> ADP + L-Arginine phosphate + H+ in the cytosol. ATPL arginine N phosphotransferase (EC 2.7.3.3), no gene assigned.
- N-Formyl-L-methionine + H2O <-> Formate + L-Methionine in the cytosol. Peptide deformylase (EC 3.5.1.88), encoded by defA or defB.
- ATP + Glycine + L-Methionine -> ADP + Gly-Met + H+ + Orthophosphate in the cytosol. L amino acid ligase  Gly Met, no gene assigned.
- L-methionine R-oxide + Reduced thioredoxin <-> H2O + L-Methionine + Oxidized thioredoxin in the cytosol. Peptide methionine sulfoxide reductase msrB (EC 1.8.4.12), encoded by msrB.
- 4-Imidazolone-5-propanoate + H2O -> N-Formimino-L-glutamate in the cytosol. Imidazolonepropionase (EC 3.5.2.7), encoded by hutI.
- H2O + D-O-Phosphoserine -> H+ + Orthophosphate + D-Serine in the cytosol. Phosphoserine phosphatase rsbX (EC 3.1.3.3), encoded by rsbX.
- H2O + S-Ribosyl-L-homocysteine <-> L-Homocysteine + D-Ribose in the cytosol. 5 deoxyribos 5 ylhomocysteinase (EC 4.4.1.21), no gene assigned.
- 2,3-Dihydroxy-3-methylpentanoate -> (3R)-3-Methyl-2-oxopentanoic acid + H2O in the cytosol. Dihydroxy-acid dehydratase (EC 4.2.1.9), encoded by ilvD.
- ATP + L-Glutamine + Glycine -> ADP + Gly-Gln + H+ + Orthophosphate in the cytosol. L amino acid ligase  gly gln, no gene assigned.
- 2 Acetyl-CoA + Spermine -> N1,N12-Diacetylspermine + 2 CoA + 2 H+ in the cytosol. spermine/spermidine acetyltransferase, encoded by bltD.

Genes: defA, defB, hutI, rsbX, ilvD, msrB, bltD

Subsystem: Amino acids and related molecules